Pathway: Valine, leucine and isoleucine degradation - Acinetobacter baumannii D1279779
KEGG pathway abad00280
Organism: Acinetobacter baumannii D1279779 (Prokaryotes > Bacteria > other Gammaproteobacteria > Acinetobacter)
Projected from a reference pathway through KEGG orthologs, so not all of it need apply to this organism.
Class: Metabolism > Amino acid metabolism

Leucine degradation, leucine => acetoacetate + acetyl-CoA (module M00036, partly present)
1) L-Leucine <=> 4-Methyl-2-oxopentanoate. L-Leucine + 2-Oxoglutarate <=> 4-Methyl-2-oxopentanoate + L-Glutamate (R01090, EC 2.6.1.42). Catalysed by branched-chain amino acid aminotransferase: ilvE (ABD1_28480).
2) 4-Methyl-2-oxopentanoate + Enzyme N6-(lipoyl)lysine => [Dihydrolipoyllysine-residue (2-methylpropanoyl)transferase] S-(3-methylbutanoyl)dihydrolipoyllysine. Reaction R07601 then R07602. No gene is listed for this step.
3) [Dihydrolipoyllysine-residue (2-methylpropanoyl)transferase] S-(3-methylbutanoyl)dihydrolipoyllysine => 3-Methylbutanoyl-CoA + Enzyme N6-(dihydrolipoyl)lysine. Reaction R04097. No gene is listed for this step.
4) Enzyme N6-(dihydrolipoyl)lysine => Enzyme N6-(lipoyl)lysine. Enzyme N6-(dihydrolipoyl)lysine + NAD+ <=> Enzyme N6-(lipoyl)lysine + NADH + H+ (R07618, EC 1.8.1.4). Catalysed by dihydrolipoyl dehydrogenase: acoD (ABD1_16950), lpd (ABD1_26510), lpd (ABD1_28750).
5) From the product of step 3: 3-Methylbutanoyl-CoA => 3-Methylcrotonyl-CoA. 3-Methylbutanoyl-CoA + FAD <=> 3-Methylcrotonyl-CoA + FADH2 (R04095, EC 1.3.8.4, 1.3.8.7). Catalysed by acyl-CoA dehydrogenase: ABD1_16270, ABD1_18940, ABD1_29010; isovaleryl-CoA dehydrogenase: ABD1_13730.
6) 3-Methylcrotonyl-CoA => 3-Methylglutaconyl-CoA. ATP + 3-Methylcrotonyl-CoA + HCO3- <=> ADP + Orthophosphate + 3-Methylglutaconyl-CoA (R04138, EC 6.4.1.4). Catalysed by 3-methylcrotonyl-CoA carboxylase alpha subunit: ABD1_13700; 3-methylcrotonyl-CoA carboxylase beta subunit: ABD1_13720.
7) 3-Methylglutaconyl-CoA <=> (S)-3-Hydroxy-3-methylglutaryl-CoA. (S)-3-Hydroxy-3-methylglutaryl-CoA <=> 3-Methylglutaconyl-CoA + H2O (R02085, EC 4.2.1.18). Catalysed by methylglutaconyl-CoA hydratase: ABD1_13710.
8) (S)-3-Hydroxy-3-methylglutaryl-CoA => Acetoacetate. (S)-3-Hydroxy-3-methylglutaryl-CoA <=> Acetyl-CoA + Acetoacetate (R01360, EC 4.1.3.4). Catalysed by hydroxymethylglutaryl-CoA lyase: ABD1_13690.

Further reactions
- Propanoyl-CoA => (S)-Methylmalonyl-CoA. ATP + Propanoyl-CoA + HCO3- <=> ADP + Orthophosphate + (S)-Methylmalonyl-CoA (R01859, EC 6.4.1.3). Catalysed by acetyl-CoA/propionyl-CoA/long-chain acyl-CoA carboxylase, biotin carboxylase, biotin carboxyl carrier protein: bccA (ABD1_12950).
- (S)-2-Methylbutanoyl-CoA => 2-Methylbut-2-enoyl-CoA. (S)-2-Methylbutanoyl-CoA + Acceptor <=> 2-Methylbut-2-enoyl-CoA + Reduced acceptor (R03172, EC 1.3.8.1, 1.3.8.7). Catalysed by butyryl-CoA dehydrogenase: ABD1_01060; acyl-CoA dehydrogenase: ABD1_16270, ABD1_18940, ABD1_29010.
- 2-Methylbut-2-enoyl-CoA => (2S,3S)-3-Hydroxy-2-methylbutanoyl-CoA. (2S,3S)-3-Hydroxy-2-methylbutanoyl-CoA <=> 2-Methylbut-2-enoyl-CoA + H2O (R04204, EC 4.2.1.17). Catalysed by enoyl-CoA hydratase: ABD1_01070, paaF (ABD1_13500); 3-hydroxyacyl-CoA dehydrogenase / enoyl-CoA hydratase / 3-hydroxybutyryl-CoA epimerase: ABD1_27980; 3-hydroxyacyl-CoA dehydrogenase / enoyl-CoA hydratase / 3-hydroxybutyryl-CoA epimerase / enoyl-CoA isomerase: fadB (ABD1_02830).
- (2S,3S)-3-Hydroxy-2-methylbutanoyl-CoA <=> 2-Methylacetoacetyl-CoA. (2S,3S)-3-Hydroxy-2-methylbutanoyl-CoA + NAD+ <=> 2-Methylacetoacetyl-CoA + NADH + H+ (R04203, EC 1.1.1.35). Catalysed by 3-hydroxyacyl-CoA dehydrogenase / enoyl-CoA hydratase / 3-hydroxybutyryl-CoA epimerase: ABD1_27980; 3-hydroxyacyl-CoA dehydrogenase / enoyl-CoA hydratase / 3-hydroxybutyryl-CoA epimerase / enoyl-CoA isomerase: fadB.
- 2-Methylacetoacetyl-CoA => Propanoyl-CoA + Acetyl-CoA. Propanoyl-CoA + Acetyl-CoA <=> CoA + 2-Methylacetoacetyl-CoA (R00927, EC 2.3.1.16). Catalysed by acetyl-CoA acyltransferase: fadA (ABD1_02820).
- Acetyl-CoA <=> Acetoacetyl-CoA. 2 Acetyl-CoA <=> CoA + Acetoacetyl-CoA (R00238, EC 2.3.1.16, 2.3.1.9). Catalysed by acetyl-CoA C-acetyltransferase: atoB (ABD1_17240), ABD1_20580, ABD1_27880, ABD1_27970; acetyl-CoA acyltransferase: fadA.
- 2-Methylpropanoyl-CoA => 2-Methylprop-2-enoyl-CoA. 2-Methylpropanoyl-CoA + Acceptor <=> 2-Methylprop-2-enoyl-CoA + Reduced acceptor (R02661, EC 1.3.8.1, 1.3.8.7). Catalysed by butyryl-CoA dehydrogenase: ABD1_01060; acyl-CoA dehydrogenase: ABD1_16270, ABD1_18940, ABD1_29010.
- 2-Methylprop-2-enoyl-CoA => (S)-3-Hydroxyisobutyryl-CoA. 2-Methylprop-2-enoyl-CoA + H2O <=> (S)-3-Hydroxyisobutyryl-CoA (R04224, EC 4.2.1.17). Catalysed by enoyl-CoA hydratase: ABD1_01070, paaF; 3-hydroxyacyl-CoA dehydrogenase / enoyl-CoA hydratase / 3-hydroxybutyryl-CoA epimerase: ABD1_27980; 3-hydroxyacyl-CoA dehydrogenase / enoyl-CoA hydratase / 3-hydroxybutyryl-CoA epimerase / enoyl-CoA isomerase: fadB.
- (S)-3-Hydroxyisobutyrate <=> (S)-Methylmalonate semialdehyde. (S)-3-Hydroxyisobutyrate + NAD+ <=> (S)-Methylmalonate semialdehyde + NADH + H+ (R05066, EC 1.1.1.31). Catalysed by 3-hydroxyisobutyrate dehydrogenase: mmsB (ABD1_01040).
- 3-Methylcrotonyl-CoA <=> 3-Hydroxyisovaleryl-CoA. 3-Hydroxyisovaleryl-CoA <=> 3-Methylcrotonyl-CoA + H2O (R04137, EC 4.2.1.17). Catalysed by enoyl-CoA hydratase: ABD1_01070, paaF; 3-hydroxyacyl-CoA dehydrogenase / enoyl-CoA hydratase / 3-hydroxybutyryl-CoA epimerase: ABD1_27980; 3-hydroxyacyl-CoA dehydrogenase / enoyl-CoA hydratase / 3-hydroxybutyryl-CoA epimerase / enoyl-CoA isomerase: fadB.
- Acetoacetate <=> Acetoacetyl-CoA. Succinyl-CoA + Acetoacetate <=> Succinate + Acetoacetyl-CoA (R00410, EC 2.8.3.5). Catalysed by 3-oxoacid CoA-transferase subunit A: atoD (ABD1_17270); 3-oxoacid CoA-transferase subunit B: atoA (ABD1_17260).
- L-Valine <=> 3-Methyl-2-oxobutanoic acid. L-Valine + 2-Oxoglutarate <=> 3-Methyl-2-oxobutanoic acid + L-Glutamate (R01214, EC 2.6.1.42). Catalysed by branched-chain amino acid aminotransferase: ilvE.
- 2-Methyl-3-oxopropanoate => Propanoyl-CoA. 2-Methyl-3-oxopropanoate + CoA + NAD+ <=> Propanoyl-CoA + CO2 + NADH + H+ (R00922, EC 1.2.1.27). Catalysed by malonate-semialdehyde dehydrogenase (acetylating) / methylmalonate-semialdehyde dehydrogenase: mmsA (ABD1_01030), ABD1_22330.
- L-Isoleucine <=> (S)-3-Methyl-2-oxopentanoic acid. L-Isoleucine + 2-Oxoglutarate <=> (S)-3-Methyl-2-oxopentanoic acid + L-Glutamate (R02199, EC 2.6.1.42). Catalysed by branched-chain amino acid aminotransferase: ilvE.
- L-3-Aminoisobutanoate <=> (S)-Methylmalonate semialdehyde. L-Alanine + (S)-Methylmalonate semialdehyde <=> Pyruvate + L-3-Aminoisobutanoate (R04187, EC 2.6.1.18). Catalysed by beta-alanine--pyruvate transaminase: ABD1_22340.
